One subsystem of bin85.mdl (vicru93/Community-scale-metabolic-modelling-in-AD), a genome-scale metabolic model of an organism or community that the file does not name: 3 reactions and 5 genes.
The model file names no subsystems; reactions are grouped by the subsystem or pathway that their identifiers have in BiGG, VMH, KEGG or MetaCyc, so a group may be only a fragment of its pathway.

- NAD + Glycerol ⇌ NADH + H+ + Glycerone in the cytosol. glycerol:NAD+ 2-oxidoreductase (EC 1.1.1.6), encoded by bin85.fa_assembly.RAST.CDS.409 and bin85.fa_assembly.RAST.CDS.409_mRNA. Rhea 13772; KEGG R01034; MetaNetX MNXR100326.
- NAD + Glycerol ⇌ NADH + H+ + D-Glyceraldehyde in the cytosol. Glycerol:NAD+ oxidoreductase (EC 1.1.1.1, 1.1.1.72, 1.1.1.-, 1.1.1.21), encoded by bin85.fa_assembly.RAST.CDS.1919. Rhea 30030; KEGG R01036; MetaNetX MNXR95709.
- H2O + NAD + D-Glyceraldehyde → NADH + 2 H+ + Glycerate in the cytosol. D-Glyceraldehyde:NAD+ oxidoreductase (EC 1.2.1.3), encoded by bin85.fa_assembly.RAST.CDS.1334 and bin85.fa_assembly.RAST.CDS.1334_mRNA. Rhea 30786, 36048; KEGG R01752; MetaNetX MNXR100310, MNXR141907.

Subsystem: Glycerolipid metabolism